Folate biosynthesis - Pseudomonas aeruginosa PA1
KEGG pathway paep00790
Organism: Pseudomonas aeruginosa PA1 (Prokaryotes > Bacteria > other Gammaproteobacteria > Pseudomonas)
Genes are placed on KEGG's reference pathway by orthology. The organism may not use every step.
Class: Metabolism > Metabolism of cofactors and vitamins

Tetrahydrofolate biosynthesis, GTP => THF (module M00126, complete in this genome)
(1) GTP => Formamidopyrimidine nucleoside triphosphate. GTP + H2O <=> Formamidopyrimidine nucleoside triphosphate (R00428, EC 3.5.4.16). Catalysed by GTP cyclohydrolase IA: PA1S_08130, PA1S_17640; GTP cyclohydrolase IB: PA1S_29885.
(2) Formamidopyrimidine nucleoside triphosphate => 2,5-Diaminopyrimidine nucleoside triphosphate. Formamidopyrimidine nucleoside triphosphate + H2O <=> 2,5-Diaminopyrimidine nucleoside triphosphate + Formate (R05046, EC 3.5.4.16). Catalysed by GTP cyclohydrolase IA: PA1S_08130, PA1S_17640; GTP cyclohydrolase IB: PA1S_29885.
(3) 2,5-Diaminopyrimidine nucleoside triphosphate <=> 2,5-Diamino-6-(5'-triphosphoryl-3',4'-trihydroxy-2'-oxopentyl)-amino-4-oxopyrimidine (R05048, EC 3.5.4.16). Catalysed by GTP cyclohydrolase IA: PA1S_08130, PA1S_17640; GTP cyclohydrolase IB: PA1S_29885.
(4) 2,5-Diamino-6-(5'-triphosphoryl-3',4'-trihydroxy-2'-oxopentyl)-amino-4-oxopyrimidine => 7,8-Dihydroneopterin 3'-triphosphate. 7,8-Dihydroneopterin 3'-triphosphate + H2O <=> 2,5-Diamino-6-(5'-triphosphoryl-3',4'-trihydroxy-2'-oxopentyl)-amino-4-oxopyrimidine (R04639, EC 3.5.4.16). Catalysed by GTP cyclohydrolase IA: PA1S_08130, PA1S_17640; GTP cyclohydrolase IB: PA1S_29885.
(5) 7,8-Dihydroneopterin 3'-triphosphate => Dihydroneopterin phosphate. Reaction R04638. No gene is listed for this step.
(6) Dihydroneopterin phosphate => 7,8-Dihydroneopterin. Reaction R04621. No gene is listed for this step.
- Alternative to steps 5-6: 7,8-Dihydroneopterin 3'-triphosphate => 7,8-Dihydroneopterin. 7,8-Dihydroneopterin 3'-triphosphate + 3 H2O <=> 7,8-Dihydroneopterin + 3 Orthophosphate (R04620, EC 3.1.3.1). Catalysed by alkaline phosphatase: PA1S_08875; alkaline phosphatase D: PA1S_05280.
(7) 7,8-Dihydroneopterin => 6-(Hydroxymethyl)-7,8-dihydropterin. 7,8-Dihydroneopterin <=> Glycolaldehyde + 6-(Hydroxymethyl)-7,8-dihydropterin (R03504, EC 4.1.2.25). Catalysed by 7,8-dihydroneopterin aldolase/epimerase/oxygenase: PA1S_02950.
(8) 6-(Hydroxymethyl)-7,8-dihydropterin => 6-Hydroxymethyl-7,8-dihydropterin diphosphate. ATP + 6-(Hydroxymethyl)-7,8-dihydropterin <=> AMP + 6-Hydroxymethyl-7,8-dihydropterin diphosphate (R03503, EC 2.7.6.3). Catalysed by 2-amino-4-hydroxy-6-hydroxymethyldihydropteridine diphosphokinase: PA1S_02955, PA1S_25640.
(9) From the product of step 7: 6-(Hydroxymethyl)-7,8-dihydropterin => Dihydropteroate. 6-(Hydroxymethyl)-7,8-dihydropterin + 4-Aminobenzoate <=> Dihydropteroate + H2O (R03066, EC 2.5.1.15). Catalysed by dihydropteroate synthase: folP (PA1S_25760).
(10) From the product of step 8: 6-Hydroxymethyl-7,8-dihydropterin diphosphate => Dihydropteroate. 6-Hydroxymethyl-7,8-dihydropterin diphosphate + 4-Aminobenzoate <=> Diphosphate + Dihydropteroate (R03067, EC 2.5.1.15). Catalysed by dihydropteroate synthase: folP.
(11) Dihydropteroate => Dihydrofolate. ATP + Dihydropteroate + L-Glutamate <=> ADP + Orthophosphate + Dihydrofolate (R02237, EC 6.3.2.12, 6.3.2.17). Catalysed by dihydrofolate synthase / folylpolyglutamate synthase: PA1S_09810.
(12) Dihydrofolate <=> Tetrahydrofolate. Tetrahydrofolate + NAD+ <=> Dihydrofolate + NADH + H+ (R00936, EC 1.5.1.3). Catalysed by dihydrofolate reductase: PA1S_01770; dihydromonapterin reductase / dihydrofolate reductase: PA1S_08135. Alternatively: Tetrahydrofolate + NADP+ <=> Dihydrofolate + NADPH + H+ (R00939, EC 1.5.1.3). Catalysed by dihydrofolate reductase: PA1S_01770; dihydromonapterin reductase / dihydrofolate reductase: PA1S_08135.

PreQ1 biosynthesis, GTP => 7-Aminomethyl-7-deazaguanine (module M00988, complete in this genome)
(1) GTP => Formamidopyrimidine nucleoside triphosphate. Reaction R00428 (PA1S_08130, PA1S_17640, PA1S_29885), as in step 1 of module M00126.
(2) Formamidopyrimidine nucleoside triphosphate => 2,5-Diaminopyrimidine nucleoside triphosphate. Reaction R05046 (PA1S_08130, PA1S_17640, PA1S_29885), as in step 2 of module M00126.
(3) 2,5-Diaminopyrimidine nucleoside triphosphate => 2,5-Diamino-6-(5'-triphosphoryl-3',4'-trihydroxy-2'-oxopentyl)-amino-4-oxopyrimidine. Reaction R05048 (PA1S_08130, PA1S_17640, PA1S_29885), as in step 3 of module M00126.
(4) 2,5-Diamino-6-(5'-triphosphoryl-3',4'-trihydroxy-2'-oxopentyl)-amino-4-oxopyrimidine => 7,8-Dihydroneopterin 3'-triphosphate. Reaction R04639 (PA1S_08130, PA1S_17640, PA1S_29885), as in step 4 of module M00126.
(5) 7,8-Dihydroneopterin 3'-triphosphate => 6-Carboxy-5,6,7,8-tetrahydropterin. 7,8-Dihydroneopterin 3'-triphosphate + H2O <=> 6-Carboxy-5,6,7,8-tetrahydropterin + Acetaldehyde + Triphosphate (R09959, EC 4.1.2.50). Catalysed by 6-pyruvoyltetrahydropterin/6-carboxytetrahydropterin synthase: PA1S_12270.
(6) 6-Carboxy-5,6,7,8-tetrahydropterin => 7-Carboxy-7-carbaguanine. 6-Carboxy-5,6,7,8-tetrahydropterin <=> 7-Carboxy-7-carbaguanine + Ammonia (R10002, EC 4.3.99.3). Catalysed by 7-carboxy-7-deazaguanine synthase: PA1S_21535.
(7) 7-Carboxy-7-carbaguanine => 7-Cyano-7-carbaguanine. 2 ATP + Ammonia + 7-Carboxy-7-carbaguanine <=> 2 AMP + 2 Diphosphate + 7-Cyano-7-carbaguanine (R09978, EC 6.3.4.20). Catalysed by 7-cyano-7-deazaguanine synthase: PA1S_21530.
(8) 7-Cyano-7-carbaguanine => 7-Aminomethyl-7-carbaguanine. 7-Aminomethyl-7-carbaguanine + 2 NADP+ <=> 7-Cyano-7-carbaguanine + 2 NADPH + 2 H+ (R07605, EC 1.7.1.13). Catalysed by 7-cyano-7-deazaguanine reductase: PA1S_11440.

Molybdenum cofactor biosynthesis, GTP => molybdenum cofactor (module M00880, complete in this genome)
(1) GTP => (8S)-3',8-Cyclo-7,8-dihydroguanosine 5'-triphosphate. GTP + S-Adenosyl-L-methionine + Reduced acceptor <=> (8S)-3',8-Cyclo-7,8-dihydroguanosine 5'-triphosphate + 5'-Deoxyadenosine + L-Methionine + Acceptor (R09394, EC 4.1.99.22). Catalysed by GTP 3',8-cyclase: PA1S_05490, PA1S_18500.
(2) (8S)-3',8-Cyclo-7,8-dihydroguanosine 5'-triphosphate => Precursor Z. (8S)-3',8-Cyclo-7,8-dihydroguanosine 5'-triphosphate + H2O <=> Precursor Z + Diphosphate (R11372, EC 4.6.1.17). Catalysed by cyclic pyranopterin monophosphate synthase: moaC (PA1S_05240).
(3) Precursor Z => Molybdopterin. Precursor Z + 2 Thiocarboxy-[sulfur-carrier protein] <=> Molybdopterin + 2 Sulfur-carrier protein (R09395, EC 2.8.1.12). Catalysed by molybdopterin synthase catalytic subunit: PA1S_05250.
(4) Molybdopterin => Adenylated molybdopterin. ATP + Molybdopterin <=> Diphosphate + Adenylated molybdopterin (R09726, EC 2.7.7.75). Catalysed by molybdopterin adenylyltransferase: PA1S_05255, PA1S_10245.
(5) Adenylated molybdopterin => Molybdoenzyme molybdenum cofactor. Adenylated molybdopterin + Molybdate <=> Molybdoenzyme molybdenum cofactor + AMP + H2O (R09735, EC 2.10.1.1). Catalysed by molybdopterin molybdotransferase: PA1S_05260, PA1S_10250.

Further reactions
- GTP => 2,5-Diamino-6-(5-phospho-D-ribosylamino)pyrimidin-4(3H)-one. GTP + 4 H2O <=> Formate + 2,5-Diamino-6-(5-phospho-D-ribosylamino)pyrimidin-4(3H)-one + 2 Orthophosphate (R00425, EC 3.5.4.25). Catalysed by GTP cyclohydrolase II: PA1S_04595; 3,4-dihydroxy 2-butanone 4-phosphate synthase / GTP cyclohydrolase II: PA1S_04560.
- 7,8-Dihydroneopterin 3'-triphosphate => 6-Pyruvoyltetrahydropterin. 7,8-Dihydroneopterin 3'-triphosphate <=> 6-Pyruvoyltetrahydropterin + Triphosphate (R04286, EC 4.2.3.12). Catalysed by 6-pyruvoyltetrahydropterin/6-carboxytetrahydropterin synthase: PA1S_12270.
- 7,8-Dihydroneopterin 3'-triphosphate <=> 7,8-Dihydromonapterin 3'-triphosphate (R11082, EC 5.1.99.7). Catalysed by D-erythro-7,8-dihydroneopterin triphosphate epimerase: folX (PA1S_08125).
- 7,8-Dihydroneopterin => 7,8-Dihydroxanthopterin. 7,8-Dihydroneopterin + Oxygen <=> 7,8-Dihydroxanthopterin + Formate + Glycolaldehyde (R11037, EC 1.13.11.81). Catalysed by 7,8-dihydroneopterin aldolase/epimerase/oxygenase: PA1S_02950.
- 7,8-Dihydroneopterin <=> 7,8-Dihydromonapterin (R11073, EC 5.1.99.8). Catalysed by 7,8-dihydroneopterin aldolase/epimerase/oxygenase: PA1S_02950.
- 7,8-Dihydromonapterin => 5,6,7,8-Tetrahydromonapterin. 5,6,7,8-Tetrahydromonapterin + NADP+ <=> 7,8-Dihydromonapterin + NADPH + H+ (R11019, EC 1.5.1.50). Catalysed by dihydromonapterin reductase / dihydrofolate reductase: PA1S_08135.
- Dihydrofolate <=> Folate. Dihydrofolate + NAD+ <=> Folate + NADH + H+ (R02235, EC 1.5.1.3). Catalysed by dihydrofolate reductase: PA1S_01770.
- Folate => Tetrahydrofolate. Tetrahydrofolate + 2 NAD+ <=> Folate + 2 NADH + 2 H+ (R00937, EC 1.5.1.3). Catalysed by dihydrofolate reductase: PA1S_01770.
- Tetrahydrofolate <=> THF-L-glutamate. ATP + Tetrahydrofolate + L-Glutamate <=> ADP + Orthophosphate + THF-L-glutamate (R00942, EC 6.3.2.17). Catalysed by dihydrofolate synthase / folylpolyglutamate synthase: PA1S_09810.
- Folate => Tetrahydrofolate. Tetrahydrofolate + 2 NADP+ <=> Folate + 2 NADPH + 2 H+ (R00940, EC 1.5.1.3). Catalysed by dihydrofolate reductase: PA1S_01770.
- Dihydrofolate <=> Folate. Dihydrofolate + NADP+ <=> Folate + NADPH + H+ (R02236, EC 1.5.1.3). Catalysed by dihydrofolate reductase: PA1S_01770.
- Tetrahydrobiopterin => 4a-Hydroxytetrahydrobiopterin. L-Phenylalanine + Tetrahydrobiopterin + Oxygen <=> L-Tyrosine + 4a-Hydroxytetrahydrobiopterin (R07211, EC 1.14.16.1). Catalysed by phenylalanine-4-hydroxylase: phhA (PA1S_22080).
- 4a-Hydroxytetrahydrobiopterin => Dihydrobiopterin. 4a-Hydroxytetrahydrobiopterin <=> Dihydrobiopterin + H2O (R04734, EC 4.2.1.96). Catalysed by 4a-hydroxytetrahydrobiopterin dehydratase: phhB (PA1S_22085).
- 7,8-Dihydrobiopterin => Tetrahydrobiopterin. Tetrahydrobiopterin + NADP+ <=> 7,8-Dihydrobiopterin + NADPH + H+ (R11765, EC 1.5.1.3). Catalysed by dihydrofolate reductase: PA1S_01770.
- Molybdoenzyme molybdenum cofactor => Guanylyl molybdenum cofactor. Molybdoenzyme molybdenum cofactor + GTP <=> Guanylyl molybdenum cofactor + Diphosphate (R11581, EC 2.7.7.77). Catalysed by molybdenum cofactor guanylyltransferase: PA1S_10240.
- Molybdoenzyme molybdenum cofactor => Cytidylyl molybdenum cofactor. Molybdoenzyme molybdenum cofactor + CTP <=> Cytidylyl molybdenum cofactor + Diphosphate (R11582, EC 2.7.7.76). Catalysed by molybdenum cofactor cytidylyltransferase: PA1S_25030.
- Chorismate => 4-Amino-4-deoxychorismate. Chorismate + L-Glutamine <=> 4-Amino-4-deoxychorismate + L-Glutamate (R01716, EC 2.6.1.85). Catalysed by para-aminobenzoate synthetase component I: pabB (PA1S_17210).
- 4-Amino-4-deoxychorismate => 4-Aminobenzoate. 4-Amino-4-deoxychorismate <=> 4-Aminobenzoate + Pyruvate (R05553, EC 4.1.3.38). Catalysed by 4-amino-4-deoxychorismate lyase: PA1S_10575.
- THF-polyglutamate <=> THF-polyglutamate. ATP + THF-polyglutamate(n) + L-Glutamate <=> ADP + Orthophosphate + THF-polyglutamate(n+1) (R04241, EC 6.3.2.17). Catalysed by dihydrofolate synthase / folylpolyglutamate synthase: PA1S_09810.

Modules complete in this genome
- Tetrahydrofolate biosynthesis, GTP => THF (M00126)
- Molybdenum cofactor biosynthesis, GTP => molybdenum cofactor (M00880)
- PreQ1 biosynthesis, GTP => 7-Aminomethyl-7-deazaguanine (M00988)
